One subsystem of Generated by homology with MetaCyc database (JunGeng/Microbiota-D3), a genome-scale metabolic model of Acidaminococcus intestini: 4 reactions and 5 genes.

1. arginosuccinate synthetase;argininosuccinate synthase, EC 6.3.4.5
   ATP + L-aspartate + L-citrulline → AMP + L-arginino-succinate + diphosphate + H+  (system)
   Genes: NQ562_RS08960

2. argininosuccinate lyase;argininosuccinase, EC 4.3.2.1
   L-arginino-succinate ⇌ L-arginine + fumarate  (system)
   Genes: argH

3. acetylornithine aminotransferase;acetylornithine transaminase;N-acetylornithine aminotransferase, EC 2.6.1.11
   2-oxoglutarate + N-acetyl-L-ornithine ⇌ N-acetyl-L-glutamate 5-semialdehyde + L-glutamate  (system)
   Genes: NQ562_RS08970

4. carbamoyl phosphate synthase;carbamoyl-phosphate synthetase;carbamoyl phosphate synthetase;glutamine-dependent carbamoyl-phosphate synthase;carbamoyl-phosphate synthase (glutamine-hydrolysing), EC 6.3.5.5
   2 ATP + L-glutamine + hydrogencarbonate + H2O → 2 ADP + carbamoyl phosphate + L-glutamate + 2 H+ + phosphate  (system)
   Genes: carB or carA

Subsystem: L-arginine biosynthesis III (via N-acetyl-L-citrulline)